One subsystem of Microbacterium_sp__Leaf320_SEED_model (roschlec/phdproject), a genome-scale metabolic model of Microbacterium sp. Leaf320: 4 reactions and 1 gene.
The model file names no subsystems; reactions are grouped by the subsystem or pathway that their identifiers have in BiGG, VMH, KEGG or MetaCyc, so a group may be only a fragment of its pathway.

reaction | equation | compartment | EC | gene rule | PMID
sinapoyl aldehyde:NAD oxidoreductase | H2O + NAD + Sinapaldehyde <-> NADH + 2 H+ + Sinapate | cytosol_0 | 1.2.1.68 | fig|1736334.4.peg.1819 | -
sinapoyl aldehyde:NADP oxidoreductase | H2O + NADP + Sinapaldehyde <-> NADPH + 2 H+ + Sinapate | cytosol_0 | 1.2.1.68 | fig|1736334.4.peg.1819 | -
Coniferyl aldehyde:NAD oxidoreductase | H2O + NAD + Ferulaldehyde <-> NADH + 2 H+ + Ferulate | cytosol_0 | 1.2.1.68 | fig|1736334.4.peg.1819 | -
Coniferyl aldehyde:NADP oxidoreductase | H2O + NADP + Ferulaldehyde <-> NADPH + 2 H+ + Ferulate | cytosol_0 | 1.2.1.68 | fig|1736334.4.peg.1819 | -

Subsystem: Phenylpropanoid biosynthesis